One subsystem of KBase model GCF_000941055.1, a genome-scale metabolic model of Siansivirga zeaxanthinifaciens CC-SAMT-1: 3 reactions and 4 genes.
The model file names no subsystems; reactions are grouped by the subsystem or pathway that their identifiers have in BiGG, VMH, KEGG or MetaCyc, so a group may be only a fragment of its pathway.

- H2O + H+ + 2-Phenylacetamide ⇌ NH3 + PACT in the cytosol. 2-phenylacetamide amidohydrolase (EC 3.5.1.4), encoded by AW14_RS02180. KEGG R02540.
- NAD + 4 H+ + (3S)-3-Hydroxyadipyl-CoA ⇌ NADH + 3-Oxoadipyl-CoA in the cytosol. (S)-3-hydroxyacyl-CoA:NAD+ oxidoreductase (EC 1.1.1.157, 1.1.1.35), encoded by AW14_RS07090. KEGG R06941.
- 2-Oxoglutarate + L-Phenylalanine ⇌ L-Glutamate + Phenylpyruvate in the cytosol. L-Phenylalanine:2-oxoglutarate aminotransferase (EC 2.6.1.1, 2.6.1.5, 2.6.1.57), encoded by AW14_RS06030 or AW14_RS11670. KEGG R00694.

Subsystem: Phenylalanine metabolism